1316408.3 (emmamglass/PATHGENN): Pentose phosphate pathway
Organism: Streptococcus sp. HSISM1
17 reactions and 22 genes.
The model file names no subsystems; reactions are grouped by the subsystem or pathway that their identifiers have in BiGG, VMH, KEGG or MetaCyc, so a group may be only a fragment of its pathway.
Identifiers like mbj:KQ51_01759 are KEGG genes, often of other species, which seem to stand in for this genome's matching genes.

reaction | equation | compartment | EC | gene rule | PMID
Ribokinase | D-Ribose + ATP <-> ribose-5-phosphate + ADP + H+ | cytosol | 2.7.1.15 | mbj:KQ51_01759 or svi:Svir_18020 or ecg:E2348C_0066 | -
5-phosphoribose pyrophosphorylase | ATP + ribose-5-phosphate <-> AMP + H+ + PRPP | cytosol | 2.7.6.1 | scp:HMPREF0833_11495 or scp:HMPREF0833_10449 | -
5-phosphoribose isomerase | ribose-5-phosphate <-> D-Ribulose5-phosphate | cytosol | 5.3.1.6 | scf:Spaf_0937 | -
Phosphogluconate Dehydrogenase (Decarboxylating) | NADP + 6-Phospho-D-gluconate <-> D-Ribulose5-phosphate + NADPH + CO2 | cytosol | 1.1.1.351, 1.1.1.44 | scp:HMPREF0833_11058 or snu:SPNA45_01674 | -
Erythrose-4-Phosphate Epimerase | D-Ribulose5-phosphate <-> D-Xylulose5-phosphate | cytosol | 5.1.3.1 | scp:HMPREF0833_11274 | -
Transketolase | D-Xylulose5-phosphate + alpha-D-Ribose 5-phosphate <-> Sedoheptulose7-phosphate + Glyceraldehyde3-phosphate | cytosol | 2.2.1.1 | apv:Apar_0129 | -
2-Deoxy-D-Ribose-5-Phosphate Acetaldehyde-Lyase (D-Glyceraldehyde-3-Phosphate-Forming) | deoxyribose-5-phosphate <-> Acetaldehyde + Glyceraldehyde3-phosphate | cytosol | 4.1.2.4 | scf:Spaf_1221 | -
D-Fructose 6-phosphate:D-glyceraldehyde-3-phosphate glycolaldehyde transferase | D-Xylulose5-phosphate + D-Erythrose4-phosphate <-> Glyceraldehyde3-phosphate + 6-O-phosphonato-beta-D-fructofuranose | cytosol | 2.2.1.1 | apv:Apar_0129 | -
Sedoheptulose-7-Phosphate:D-Glyceraldehyde-3-Phosphate Glyceronetransferase | Glyceraldehyde3-phosphate + Sedoheptulose7-phosphate <-> D-fructose-6-phosphate + D-Erythrose4-phosphate | cytosol | 2.2.1.2 | - | -
D-Arabino-Hex-3-Ulose-6-Phosphate Isomerase | D-arabino-6-Phospho-hex-3-ulose <-> 6-O-phosphonato-beta-D-fructofuranose | cytosol | 5.3.1.27 | erb:A4V01_19470 | -
D-Xylulose 5-Phosphate D-Glyceraldehyde-3-Phosphate-Lyase (Adding Phosphate; Acetyl-Phosphate-Forming) | Phosphate + D-Xylulose5-phosphate -> H2O + Glyceraldehyde3-phosphate + Acetylphosphate | cytosol | 4.1.2.22, 4.1.2.9 | scp:HMPREF0833_11145 | -
Phosphoglucomutase | Ribose 1-phosphate <-> alpha-D-Ribose 5-phosphate | cytosol | 5.4.2.2, 5.4.2.7 | scp:HMPREF0833_10457 or scf:Spaf_0939 or ssah:HSISS4_01102 or salx:SALLE_v1c03860 | -
ATP:(R)-glycerate 2-phosphotransferase | Glycerate + ATP <-> ADP + H+ + 2-Phospho-D-glycerate | cytosol | 2.7.1.-, 2.7.1.165, 2.7.1.31 | scf:Spaf_1417 or caer:CSV91_07250 | -
2-Deoxy-D-ribose 1-phosphate 1,5-phosphomutase | deoxyribose-1-phosphate <-> deoxyribose-5-phosphate | cytosol | 5.4.2.7 | scf:Spaf_0939 | -
Deoxyribokinase | deoxyribose-5-phosphate + ADP + H+ <-> Thyminose + ATP | cytosol | 2.7.1.15 | mbj:KQ51_01759 or svi:Svir_18020 or ecg:E2348C_0066 | -
6-phosphoglucose dehydrogenase | NADP + beta-D-Glucose 6-phosphate <-> NADPH + H+ + 6-phospho-D-glucono-1-5-lactone | cytosol | 1.1.1.49 | scf:Spaf_1471 | -
6-Phosphogluconolactonase | 6-phospho-D-glucono-1-5-lactone + H2O <-> 6-Phospho-D-gluconate + H+ | cytosol | 3.1.1.31 | scf:Spaf_1413 or scc:Spico_0154 | -

Genes: scf:Spaf_1413, scc:Spico_0154, mbj:KQ51_01759, svi:Svir_18020, ecg:E2348C_0066, scf:Spaf_1221, scp:HMPREF0833_10457, scf:Spaf_0939, ssah:HSISS4_01102, salx:SALLE_v1c03860, scf:Spaf_1417, caer:CSV91_07250, scp:HMPREF0833_11058, snu:SPNA45_01674, scf:Spaf_1471, apv:Apar_0129, scp:HMPREF0833_11274, erb:A4V01_19470, scp:HMPREF0833_11495, scp:HMPREF0833_10449, scp:HMPREF0833_11145, scf:Spaf_0937